Pathway: Oxidative phosphorylation - Flavobacteriaceae bacterium UJ101
KEGG pathway fbu00190
Organism: Flavobacteriaceae bacterium UJ101 (Prokaryotes > Bacteria > Bacteroidota > unclassified Flavobacteriaceae)
Derived from the reference map by orthology, which does not show that the pathway is active here.
Class: Metabolism > Energy metabolism

[Reactions]
  Succinate + Quinone => Fumarate + Hydroquinone. Quinone + Succinate <=> Hydroquinone + Fumarate (R02164, EC 1.3.5.1). Catalysed by succinate dehydrogenase flavoprotein subunit: sdhA|frdA (UJ101_01966); succinate dehydrogenase iron-sulfur subunit: sdhB|frdB (UJ101_01965); succinate dehydrogenase cytochrome b subunit: UJ101_01967.

[Other genes on the map]
  ndh (UJ101_02688): NADH dehydrogenase [K03885; EC 1.6.5.9]
  ccoNO (UJ101_00920): cytochrome-c oxidase [K15862; EC 7.1.1.9]
  UJ101_00918: hypothetical protein [K00406]
  ATPF1A|atpA (UJ101_01623): H(+)-transporting two-sector ATPase [K02111; EC 7.1.2.2, 7.2.2.1]
  ATPF1B|atpD (UJ101_00851): H(+)-transporting two-sector ATPase [K02112; EC 7.1.2.2, 7.2.2.1]
  UJ101_01624: ATP synthase gamma chain [K02115]
  UJ101_01622: ATP synthase subunit delta [K02113]
  UJ101_00852: ATP synthase epsilon chain [K02114]
  UJ101_01619: ATP synthase subunit [K02108]
  UJ101_01621: ATP synthase subunit [K02109]
  UJ101_01620: ATP synthase subunit [K02110]
  ppa (UJ101_02185): inorganic diphosphatase [K01507; EC 3.6.1.1]
  ppk (UJ101_00014): polyphosphate kinase [K00937; EC 2.7.4.1]
  UJ101_00044: polyphosphate kinase [K22468; EC 2.7.4.34]

[Modules complete in this genome]
  F-type ATPase, prokaryotes and chloroplasts (M00157)
